Lactobacillus fermentum strain S6 (Tjmoutinho/Lactobacillus): genome-scale metabolic model of Limosilactobacillus fermentum
File 1613.134.xml in the GitHub repository Tjmoutinho/Lactobacillus.

The model has 1069 reactions, 1162 metabolites and 538 genes. Metabolites by compartment: cytosol 1079, extracellular 83.
The model file names no subsystems; reactions are grouped by the subsystem or pathway that their identifiers have in BiGG, VMH, KEGG or MetaCyc, so a group may be only a fragment of its pathway.

Subsystems (reactions, genes):
- Reactions with no subsystem: 288, 213
- Transport: 91, 68
- Exchange and demand reactions: 84, 0
- Purine metabolism: 48, 45
- Pyrimidine metabolism: 42, 41
- Arginine and proline metabolism: 26, 23
- Glycine, serine and threonine metabolism: 20, 28
- Glycolysis / Gluconeogenesis: 18, 30
- Fatty acid biosynthesis: 18, 4
- Porphyrin and chlorophyll metabolism: 17, 3
- Galactose metabolism: 15, 12
- Pentose phosphate pathway: 15, 22
- Fatty acid elongation: 14, 3
- Cysteine and methionine metabolism: 14, 15
- Pantothenate and CoA biosynthesis: 11, 6
- Alanine, aspartate and glutamate metabolism: 11, 14
- Pentose and glucuronate interconversions: 11, 15
- Folate biosynthesis: 10, 6
- Histidine metabolism: 10, 11
- Amino sugar and nucleotide sugar metabolism: 10, 9
- Biosynthesis of unsaturated fatty acids: 10, 1
- Ubiquinone and other terpenoid-quinone biosynthesis: 10, 8
- Starch and sucrose metabolism: 9, 12
- Glycerophospholipid metabolism: 9, 10
- One carbon pool by folate: 9, 6
- Terpenoid backbone biosynthesis: 9, 8
- Propanoate metabolism: 8, 8
- Primary bile acid biosynthesis: 8, 5
- Riboflavin metabolism: 8, 7
- Thiamine metabolism: 8, 10
- Pyruvate metabolism: 8, 13
- Nicotinate and nicotinamide metabolism: 8, 8
- Peptidoglycan biosynthesis: 7, 5
- Lysine biosynthesis: 7, 4
- Vitamin B6 metabolism: 7, 5
- Naphthalene degradation: 7, 6
- Anthocyanin biosynthesis: 6, 1
- Valine, leucine and isoleucine degradation: 6, 4
- Citrate cycle (TCA cycle): 5, 3
- Phenylalanine, tyrosine and tryptophan biosynthesis: 5, 4
- Glyoxylate and dicarboxylate metabolism: 5, 4
- Phenylalanine metabolism: 4, 5
- Fructose and mannose metabolism: 4, 4
- Streptomycin biosynthesis: 4, 5
- Atrazine degradation: 4, 3
- Geraniol degradation: 4, 2
- Retinol metabolism: 4, 6
- Tryptophan metabolism: 4, 3
- Glutathione metabolism: 3, 9
- alpha-Linolenic acid metabolism: 3, 1
- Taurine and hypotaurine metabolism: 3, 3
- Fatty Acid Degradation: 3, 7
- Butanoate metabolism: 3, 3
- superpathway of chorismate metabolism: 3, 1
- Drug metabolism - cytochrome P450: 3, 5
- D-Glutamine and D-glutamate metabolism: 3, 3
- Benzoate degradation: 2, 2
- Limonene and pinene degradation: 2, 1
- Methane metabolism: 2, 3
- Lipopolysaccharide biosynthesis: 2, 3
- Ascorbate and aldarate metabolism: 2, 2
- Inositol phosphate metabolism: 2, 1
- Steroid biosynthesis: 2, 1
- Ether lipid metabolism: 2, 1
- Polycyclic aromatic hydrocarbon degradation: 2, 1
- Lysine degradation: 2, 1
- Chloroalkane and chloroalkene degradation: 2, 5
- beta-Alanine metabolism: 2, 2
- Carbon fixation in photosynthetic organisms: 2, 3
- D-Alanine metabolism: 2, 2
- Carotenoid biosynthesis: 2, 3
- Glycerolipid metabolism: 2, 6
- Zeatin biosynthesis: 2, 1
- Drug metabolism - other enzymes: 2, 2
- S-adenosyl-L-methionine cycle I: 1, 1
- superpathway of purines degradation in plants: 1, 1
- homospermidine biosynthesis: 1, 1
- (aminomethyl)phosphonate degradation: 1, 1
- Tropane, piperidine and pyridine alkaloid biosynthesis: 1, 1
- Phosphonate and phosphinate metabolism: 1, 1
- 2-deoxy-D-glucose 6-phosphate degradation: 1, 1
- pyruvate fermentation to opines: 1, 1
- L-proline biosynthesis II (from arginine): 1, 1
- fructan biosynthesis: 1, 2
- glycerol degradation I: 1, 1
- citrate lyase activation: 1, 1
- Sphingolipid metabolism: 1, 4
- Clavulanic acid biosynthesis: 1, 2
- Aminobenzoate degradation: 1, 1
- acetyl-CoA fermentation to butanoate II: 1, 1
- Synthesis and degradation of ketone bodies: 1, 1
- 1,3-propanediol biosynthesis (engineered): 1, 1
- Lipoic acid metabolism: 1, 3
- succinoglycan biosynthesis: 1, 1
- Flavone and flavonol biosynthesis: 1, 1
- rubber biosynthesis: 1, 1
- Nitrogen metabolism: 1, 1
- sophoraflavanone G biosynthesis: 1, 1
- heterolactic fermentation: 1, 1
- ATP biosynthesis: 1, 5
- superpathway of methylglyoxal degradation: 1, 4
- aerobic respiration I (cytochrome c): 1, 1
- dibenzothiophene desulfurization: 1, 2
- Toluene degradation: 1, 1
- Cyanoamino acid metabolism: 1, 1
- Metabolism of xenobiotics by cytochrome P450: 1, 5
- Glycosphingolipid biosynthesis - ganglio series: 1, 1
- L-methionine salvage from L-homocysteine: 1, 1
- L-lysine biosynthesis V: 1, 1
- Sesquiterpenoid and triterpenoid biosynthesis: 1, 1
- superpathway of cytosolic glycolysis (plants), pyruvate dehydrogenase and TCA cycle: 1, 1
- Styrene degradation: 1, 1
- C5-Branched dibasic acid metabolism: 1, 1
- Tyrosine metabolism: 1, 5
- sedoheptulose bisphosphate bypass: 1, 2
- Polyketide sugar unit biosynthesis: 1, 1
- pentose phosphate pathway (oxidative branch) I: 1, 1
- superpathway of pentose and pentitol degradation: 1, 1
- poly(ribitol phosphate) wall teichoic acid biosynthesis I (B. subtilis): 1, 0
- L-isoleucine degradation I: 1, 0
- L-leucine degradation I: 1, 0
- Sulfur metabolism: 1, 0
- enterobacterial common antigen biosynthesis: 1, 0

Biomass reaction GramPositiveBiomass auto biomass: 41.2914 ATP + 0.00793966 NAD + 0.00793966 NADP + 0.00793966 CoA + 0.00793966 FAD + 0.00793966 Pyridoxal phosphate + 0.00793966 S-Adenosyl-L-methionine + 0.261005 L-Glutamate + 0.00793966 Heme + 0.00793966 Mn2+ + 0.409331 Glycine + 0.00793966 Zn2+ + 0.267561 L-Alanine + 0.0424026 GTP + 0.323695 L-Lysine + 0.148326 L-Aspartate + 0.00793966 GSH + 0.00793966 Sulfate + 0.193398 L-Arginine + 0.0261242 CTP + 0.261005 L-Glutamine + 0.216753 L-Serine + 0.00793966 TPP + 0.00793966 Cu2+ + 0.113498 L-Methionine + 0.0282247 UTP + 0.00793966 Ca2+ + 0.0544956 L-Tryptophan + 0.176189 L-Phenylalanine + 41.257 H+ + 0.11104 L-Tyrosine + 0.056954 L-Cysteine + 0.00793966 Tetrahydrofolate + 0.00793966 Cl- + 0.34746 L-Leucine + 0.0128264 dATP + 0.00793966 Putrescine + 0.0819482 L-Histidine + 0.161028 L-Proline + 0.148326 L-Asparagine + 0.00793966 Co2+ + 0.307716 L-Valine + 0.186842 L-Threonine + 0.00793966 Calomide + 0.00793966 10-Formyltetrahydrofolate + 0.00793966 K+ + 0.00793966 Riboflavin + 0.0140464 dGTP + 0.00793966 Mg + 0.00793966 Spermidine + 0.270429 L-Isoleucine + 0.00793966 5-Methyltetrahydrofolate + 0.0140464 dCTP + 0.0128264 TTP + 0.00793966 Siroheme + 0.00180606 Bactoprenyl diphosphate + 0.00793966 Fe2+ + 0.00793966 fe3 + 0.00180606 tcam + 0.00793966 ACP + 0.00793966 2-Demethylmenaquinone 8 + 0.00793966 Menaquinone 8 + 0.00858713 phosphatidylethanolamine dioctadecanoyl + 0.00858713 Phosphatidylglycerol dioctadecanoyl + 0.00793966 Ubiquinone-8 + 0.00180606 Peptidoglycan polymer (n subunits) + 0.00180606 glycerol teichoic acid (n=45), linked, unsubstituted + 0.00180606 glycerol teichoic acid (n=45), linked, D-ala substituted + 0.00180606 glycerol teichoic acid (n=45), linked, glucose substituted + 0.00858713 Diisoheptadecanoylphosphatidylethanolamine + 0.00858713 Dianteisoheptadecanoylphosphatidylethanolamine + 0.00858713 Diisoheptadecanoylphosphatidylglycerol + 0.00858713 Dianteisoheptadecanoylphosphatidylglycerol + 0.00180606 Stearoyllipoteichoic acid (n=24), linked, unsubstituted + 0.00180606 Isoheptadecanoyllipoteichoic acid (n=24), linked, unsubstituted + 0.00180606 Anteisoheptadecanoyllipoteichoic acid (n=24), linked, unsubstituted + 0.00180606 Stearoyllipoteichoic acid (n=24), linked, glucose substituted + 0.00180606 Isoheptadecanoyllipoteichoic acid (n=24), linked, glucose substituted + 0.00180606 Anteisoheptadecanoyllipoteichoic acid (n=24), linked, glucose substituted + 0.00180606 Stearoyllipoteichoic acid (n=24), linked, N-acetyl-D-glucosamine + 0.00180606 Isoheptadecanoyllipoteichoic acid (n=24), linked, N-acetyl-D-glucosamine + 0.00180606 Anteisoheptadecanoyllipoteichoic acid (n=24), linked, N-acetyl-D-glucosamine + 0.00180606 Stearoyllipoteichoic acid (n=24), linked, D-alanine substituted + 0.00180606 Isoheptadecanoyllipoteichoic acid (n=24), linked, D-alanine substituted + 0.00180606 Anteisoheptadecanoyllipoteichoic acid (n=24), linked, D-alanine substituted + 0.00858713 Stearoylcardiolipin (B. subtilis) + 0.00858713 Isoheptadecanoylcardiolipin (B. subtilis) + 0.00858713 Anteisoheptadecanoylcardiolipin (B. subtilis) + Protein biosynthesis + DNA replication + RNA transcription => 45.354 H2O + 41.257 ADP + 41.2491 Phosphate + 0.184892 PPi + 0.00793966 Dimethylbenzimidazole + 0.00793966 Cobinamide + Biomass + 0.00793966 apo-ACP + 0.00722423 Peptidoglycan polymer (n-1 subunits)